One subsystem of 1428.0 (lanl/friendlyNets), a genome-scale metabolic model of Bacillus thuringiensis: 7 reactions and 10 genes.
The model file names no subsystems; reactions are grouped by the subsystem or pathway that their identifiers have in BiGG, VMH, KEGG or MetaCyc, so a group may be only a fragment of its pathway.

1. UDP-N-acetylmuramoyl-L-alanyl-D-glutamyl-L-lysine:alanyl-D-alanine, EC 6.3.2.10
   Ala-Ala + UDP-N-acetylmuramoyl-L-alanyl-gamma-D-glutamyl-L-lysine + ATP => ADP + Phosphate + H+ + UDPMurAc(oyl-L-Ala-D-gamma-Glu-L-Lys-D-Ala-D-Ala)  (cytosol)
   Genes: WP_000595968.1

2. UDPMurAc(oyl-L-Ala-D-gamma-Glu-L-Lys-D-Ala-D-Ala):undecaprenyl-phosphate phospho-N-acetylmuramoyl-pentapeptide-transferase, EC 2.7.8.13
   Undecaprenylphosphate + UDPMurAc(oyl-L-Ala-D-gamma-Glu-L-Lys-D-Ala-D-Ala) <=> MurAc(oyl-L-Ala-D-gamma-Glu-L-Lys-D-Ala-D-Ala)-diphospho- undecaprenol + UMP  (cytosol)
   Genes: WP_130055206.1

3. UDP-N-acetylmuramoyl-L-alanyl-gamma-D-glutamyl-meso-2,6-diaminopimeloyl-D-alanyl-D-alanine:undecaprenyl-phosphate phospho-N-acetylmuramoyl-pentapeptide-transferase, EC 2.7.8.13
   UDP-N-acetylmuramoyl-L-alanyl-D-glutamyl-6-carboxy-L-lysyl-D-alanyl- D-alanine + Undecaprenylphosphate <=> UMP + Undecaprenyl-diphospho-N-acetylmuramoyl-L-alanyl-D-glutamyl-meso-2-6-diaminopimeloyl-D-alanyl-D-alanine  (cytosol)
   Genes: WP_130055206.1

4. UDP-N-acetyl-D-glucosamine:undecaprenyl-diphospho-N-acetylmuramoyl-L-alanyl-gamma-D-glutamyl-meso-2,6-diaminopimeloyl-D-alanyl-D-alanine 4-beta-N-acetylglucosaminlytransferase, EC 2.4.1.227
   UDP-N-acetylglucosamine + Undecaprenyl-diphospho-N-acetylmuramoyl-L-alanyl-D-glutamyl-meso-2-6-diaminopimeloyl-D-alanyl-D-alanine <=> Undecaprenyl-diphospho-N-acetylmuramoyl--N-acetylglucosamine-L-ala-D-glu-meso-2-6-diaminopimeloyl-D-ala-D-ala + UDP  (cytosol)
   Genes: WP_014895328.1 or WP_000047567.1 or WP_000724741.1

5. UDP-N-acetyl-D-glucosamine:N-acetyl-alpha-D-muramyl(oyl-L-Ala-gamma-D-Glu-L-Lys-D-Ala-D-Ala)-diphosphoundecaprenol 4-beta-N-acetylglucosaminlytransferase, EC 2.4.1.227
   UDP-N-acetylglucosamine + MurAc(oyl-L-Ala-D-gamma-Glu-L-Lys-D-Ala-D-Ala)-diphospho- undecaprenol <=> UDP + Undecaprenyl-diphospho-N-acetylmuramoyl-(N-acetylglucosamine)-L-alanyl-gamma-D-glutamyl-L-lysyl-D-alanyl-D-alanine  (cytosol)
   Genes: WP_014895328.1 or WP_000047567.1 or WP_000724741.1

6. Undecaprenyl-diphospho-N-acetylmuramoyl-(N-acetylglucosamine)-L-alanyl-gamma-D-glutamyl-L-lysyl-D-alanyl-D-alanine:ammonia ligase (ADP-forming), EC 6.3.5.-
   Undecaprenyl-diphospho-N-acetylmuramoyl-(N-acetylglucosamine)-L-alanyl-gamma-D-glutamyl-L-lysyl-D-alanyl-D-alanine + ATP + NH3 => Undecaprenyl-diphospho-N-acetylmuramoyl-(N-acetylglucosamine)-L-alanyl-D-isoglutaminyl-L-lysyl-D-alanyl-D-alanine + ADP + Phosphate + H+  (cytosol)
   Genes: WP_000092763.1

7. Undecaprenyl-diphosphate phosphohydrolase, EC 3.6.1.27
   H2O + Bactoprenyl diphosphate => Phosphate + 2 H+ + Undecaprenylphosphate  (cytosol)
   Genes: WP_000434794.1 or WP_000796263.1 or WP_001104289.1 or WP_001279949.1

Genes: WP_014895328.1, WP_000047567.1, WP_000724741.1, WP_130055206.1, WP_000092763.1, WP_000595968.1, WP_000434794.1, WP_000796263.1, WP_001104289.1, WP_001279949.1

Subsystem: Peptidoglycan biosynthesis